Fatty acid activation in [Clostridium] scindens ATCC 35704
Subsystem of Clostridium scindens ATCC 35704 (cgj-tang/MAMBO_MCMC_run), a genome-scale metabolic model of [Clostridium] scindens ATCC 35704. It holds 4 reactions and 4 genes.
The model file names no subsystems; reactions are grouped by the subsystem or pathway that their identifiers have in BiGG, VMH, KEGG or MetaCyc, so a group may be only a fragment of its pathway.

- ATP + CoA + Hexadecanoate (n-C16:0) ⇌ AMP + Palmitoyl-CoA (n-C16:0CoA) + Diphosphate in the cytosol. fatty-acid--CoA ligase (hexadecanoate) (EC 6.2.1.3), encoded by 0000000.0.peg.1750 [g231] or (0000000.0.peg.1754 [g232] and 0000000.0.peg.622 [g233]) or 0000000.0.peg.2911 [g234].
- ATP + CoA + Hexadecenoate (n-C16:1) ⇌ AMP + Hexadecenoyl-CoA (n-C16:1CoA) + Diphosphate in the cytosol. fatty-acid--CoA ligase (hexadecenoate) (EC 3.1.2.14), encoded by 0000000.0.peg.1750 [g231] or (0000000.0.peg.1754 [g232] and 0000000.0.peg.622 [g233]) or 0000000.0.peg.2911 [g234].
- ATP + CoA + octadecanoate (n-C18:0) ⇌ AMP + Diphosphate + Stearoyl-CoA (n-C18:0CoA) in the cytosol. fatty-acid--CoA ligase (octadecanoate) (EC 6.2.1.3), encoded by 0000000.0.peg.1750 [g231] or (0000000.0.peg.1754 [g232] and 0000000.0.peg.622 [g233]) or 0000000.0.peg.2911 [g234].
- ATP + CoA + octadecenoate (n-C18:1) ⇌ AMP + Octadecenoyl-CoA (n-C18:1CoA) + Diphosphate in the cytosol. fatty-acid--CoA ligase (octadecenoate) (EC 6.2.1.3), encoded by 0000000.0.peg.1750 [g231] or (0000000.0.peg.1754 [g232] and 0000000.0.peg.622 [g233]) or 0000000.0.peg.2911 [g234].

Genes: 0000000.0.peg.1750, 0000000.0.peg.1754, 0000000.0.peg.622, 0000000.0.peg.2911